IAI1 (PaulineGHG/aucomana): guadinomine B biosynthesis
Organism: an organism or community that the file does not name
3 reactions and 5 genes.

1. carbamoyl phosphate synthetase small subunit, glutamine amidotransferase (RXN-16909)
   hydrogencarbonate + ATP → ADP + carboxyphosphate  (cytosol)
   Genes: (ECIAI1_0033) or (ECIAI1_0034)

2. carbamoyl phosphate synthetase small subunit, glutamine amidotransferase (RXN-16910)
   carboxyphosphate + ammonium → carbamate + 2 H+ + phosphate  (cytosol)
   Genes: (ECIAI1_0033) or (ECIAI1_0034)

3. putative carbamate kinase (RXN-14196)
   carbamate + ATP ⇌ carbamoyl phosphate + ADP  (cytosol)
   Genes: (ECIAI1_0320) or (ECIAI1_0034) or (ECIAI1_0523) or (ECIAI1_0033) or (ECIAI1_2994)